Glycolysis / Gluconeogenesis in Lacticaseibacillus casei 32G
Subsystem of Lactobacillus casei 32G (Tjmoutinho/Lactobacillus), a genome-scale metabolic model of Lacticaseibacillus casei 32G. It holds 22 reactions and 34 genes.
The model file names no subsystems; reactions are grouped by the subsystem or pathway that their identifiers have in BiGG, VMH, KEGG or MetaCyc, so a group may be only a fragment of its pathway.

1. ATP:oxaloacetate carboxy-lyase (transphosphorylating;phosphoenolpyruvate-forming) (rxn00247_c), EC 4.1.1.49
   ATP + Oxaloacetate -> ADP + CO2 + Phosphoenolpyruvate  (cytosol)
   Genes: 1051652_._3_._peg_._2028

2. ITP:oxaloacetate carboxy-lyase (adding ITP; phosphoenolpyruvate-forming) (rxn00519_c), EC 4.1.1.32
   Oxaloacetate + ITP <-> CO2 + Phosphoenolpyruvate + IDP  (cytosol)
   Genes: 1051652_._3_._peg_._1879

3. ATP:pyruvate 2-O-phosphotransferase (rxn00148_c), EC 2.7.1.40
   ATP + Pyruvate <-> ADP + Phosphoenolpyruvate + H+  (cytosol)
   Genes: 1051652_._3_._peg_._1569

4. 2-phospho-D-glycerate hydro-lyase (phosphoenolpyruvate-forming) (rxn00459_c), EC 4.2.1.11
   2-Phospho-D-glycerate <-> H2O + Phosphoenolpyruvate  (cytosol)
   Genes: 1051652_._3_._peg_._1052 or 1051652_._3_._peg_._2642

5. Salicin 6-phosphate glucohydrolase (rxn03482_c), EC 3.2.1.86
   H2O + Salicin-6P -> beta-D-Glucose 6-phosphate + Saligenin  (cytosol)
   Genes: (1051652_._3_._peg_._2307 or 1051652_._3_._peg_._2398 or 1051652_._3_._peg_._586) or (1051652_._3_._peg_._2307 or 1051652_._3_._peg_._2398 or 1051652_._3_._peg_._586)

6. beta-D-Glucose 6-phosphate ketol-isomerase (rxn02380_c), EC 5.3.1.9
   beta-D-Glucose 6-phosphate <-> D-fructose-6-phosphate  (cytosol)
   Genes: 1051652_._3_._peg_._1244 or 1051652_._3_._peg_._1300

7. ATP:beta-D-glucose 6-phosphotransferase (rxn01169_c), EC 2.7.1.1, 2.7.1.2
   ATP + beta-D-Glucose <-> ADP + H+ + beta-D-Glucose 6-phosphate  (cytosol)
   Genes: 1051652_._3_._peg_._1914

8. alpha-D-Glucose 6-phosphate ketol-isomerase (rxn01977_c), EC 5.1.3.15, 5.3.1.9
   D-glucose-6-phosphate <-> beta-D-Glucose 6-phosphate  (cytosol)
   Genes: 1051652_._3_._peg_._1244 or 1051652_._3_._peg_._1300

9. D-Glyceraldehyde-3-phosphate:NAD+ oxidoreductase(phosphorylating) (rxn00781_c), EC 1.2.1.12, 1.2.1.59
   NAD + Phosphate + Glyceraldehyde3-phosphate <-> NADH + H+ + 1,3-Bisphospho-D-glycerate  (cytosol)
   Genes: 1051652_._3_._peg_._1049

10. ATP:3-phospho-D-glycerate 1-phosphotransferase (rxn01100_c), EC 2.7.2.3
   ATP + 3-Phosphoglycerate <-> ADP + 1,3-Bisphospho-D-glycerate  (cytosol)
   Genes: 1051652_._3_._peg_._1050

11. 3-phospho-D-glycerate 1,2-phosphomutase (rxn01216_c), EC 5.4.2.1, 5.4.2.4
   H+ + 1,3-Bisphospho-D-glycerate <-> DPG  (cytosol)
   Genes: 1051652_._3_._peg_._1029 or 1051652_._3_._peg_._1030

12. GTP:oxaloacetate carboxy-lyase (adding GTP;phosphoenolpyruvate-forming) (rxn00305_c), EC 4.1.1.32
   Oxaloacetate + GTP -> CO2 + GDP + Phosphoenolpyruvate  (cytosol)
   Genes: 1051652_._3_._peg_._1879

13. (S)-Lactate:NAD+ oxidoreductase (rxn00499_c), EC 1.1.1.27
   NAD + L-Lactate <-> NADH + Pyruvate + H+  (cytosol)
   Genes: (1051652_._3_._peg_._1519 or 1051652_._3_._peg_._2728 or 1051652_._3_._peg_._2791 or 1051652_._3_._peg_._686) or (1051652_._3_._peg_._1519 or 1051652_._3_._peg_._2728 or 1051652_._3_._peg_._2791 or 1051652_._3_._peg_._686)

14. pyruvate:thiamin diphosphate acetaldehydetransferase (decarboxylating) (rxn00011_c), EC 1.2.4.1, 2.2.1.6, 4.1.1.1
   Pyruvate + TPP + H+ -> CO2 + 2-Hydroxyethyl-ThPP  (cytosol)
   Genes: 1051652_._3_._peg_._361 or (1051652_._3_._peg_._1515 and 1051652_._3_._peg_._1516)

15. 2-(alpha-Hydroxyethyl)thiamine diphosphate:lipoamide (rxn02342_c), EC 1.2.4.1
   Lipoamide + 2-Hydroxyethyl-ThPP <-> TPP + S-Acetyldihydrolipoamide  (cytosol)
   Genes: 1051652_._3_._peg_._1515 and 1051652_._3_._peg_._1516

16. acetyl-CoA:enzyme N6-(dihydrolipoyl)lysine S-acetyltransferase (rxn01871_c), EC 2.3.1.12
   Acetyl-CoA + Dihydrolipoamide <-> CoA + S-Acetyldihydrolipoamide  (cytosol)
   Genes: 1051652_._3_._peg_._1517

17. D-glyceraldehyde-3-phosphate aldose-ketose-isomerase (rxn00747_c), EC 5.3.1.1
   Glyceraldehyde3-phosphate <-> Glycerone-phosphate  (cytosol)
   Genes: 1051652_._3_._peg_._1051 or 1051652_._3_._peg_._2898

18. Arbutin 6-phosphate glucohydrolase (rxn03481_c), EC 3.2.1.86
   H2O + Arbutin-6P -> Quinol + beta-D-Glucose 6-phosphate  (cytosol)
   Genes: (1051652_._3_._peg_._2307 or 1051652_._3_._peg_._2398 or 1051652_._3_._peg_._586) or (1051652_._3_._peg_._2307 or 1051652_._3_._peg_._2398 or 1051652_._3_._peg_._586)

19. 2-Phospho-D-glycerate 2,3-phosphomutase (rxn01106_c), EC 5.4.2.1, 5.4.2.11, 5.4.2.12
   2-Phospho-D-glycerate <-> 3-Phosphoglycerate  (cytosol)
   Genes: 1051652_._3_._peg_._2284 or 1051652_._3_._peg_._2555

20. Ethanol:NAD+ oxidoreductase (rxn00543_c), EC 1.1.1.1, 1.1.1.71
   NAD + Ethanol <-> NADH + H+ + Acetaldehyde  (cytosol)
   Genes: (1051652_._3_._peg_._2429 or 1051652_._3_._peg_._875) or (1051652_._3_._peg_._2429 or 1051652_._3_._peg_._875)

21. alpha-D-Glucose 1-phosphate 1,6-phosphomutase (rxn00704_c), EC 5.4.2.2, 5.4.2.5
   Glucose-1-phosphate <-> D-glucose-6-phosphate  (cytosol)
   Genes: 1051652_._3_._peg_._1070 or 1051652_._3_._peg_._3063 or 1051652_._3_._peg_._488

22. D-glucose 1-epimerase (rxn01171_c), EC 5.1.3.3
   D-Glucose <-> beta-D-Glucose  (cytosol)
   Genes: 1051652_._3_._peg_._2291 or 1051652_._3_._peg_._737

Genes: 1051652_._3_._peg_._2028, 1051652_._3_._peg_._1515, 1051652_._3_._peg_._1516, 1051652_._3_._peg_._1879, 1051652_._3_._peg_._1569, 1051652_._3_._peg_._2307, 1051652_._3_._peg_._2398, 1051652_._3_._peg_._586, 1051652_._3_._peg_._1049, 1051652_._3_._peg_._1244, 1051652_._3_._peg_._1300, 1051652_._3_._peg_._1519, 1051652_._3_._peg_._2728, 1051652_._3_._peg_._2791, 1051652_._3_._peg_._686, 1051652_._3_._peg_._1051, 1051652_._3_._peg_._2898, 1051652_._3_._peg_._1517, 1051652_._3_._peg_._1914, 1051652_._3_._peg_._1050, 1051652_._3_._peg_._2284, 1051652_._3_._peg_._2555, 1051652_._3_._peg_._2429, 1051652_._3_._peg_._875, 1051652_._3_._peg_._361, 1051652_._3_._peg_._1052, 1051652_._3_._peg_._2642, 1051652_._3_._peg_._1029, 1051652_._3_._peg_._1030, 1051652_._3_._peg_._1070, 1051652_._3_._peg_._3063, 1051652_._3_._peg_._488, 1051652_._3_._peg_._2291, 1051652_._3_._peg_._737